2104.332 (emmamglass/ProbioticsAndWomensHealth): Fatty acid elongation
Organism: Mycoplasmoides pneumoniae
7 reactions and 1 gene.
The model file names no subsystems; reactions are grouped by the subsystem or pathway that their identifiers have in BiGG, VMH, KEGG or MetaCyc, so a group may be only a fragment of its pathway.
The model names genes by KEGG entries, such as dex:HWD60_13890. These are probably homologs, not this organism's own genes.

reaction | equation | compartment | EC | gene rule | PMID
Enoyl-Coa Hydratase (C8:0) | (S)-Hydroxyoctanoyl-CoA <=> (2E)-Octenoyl-CoA + H2O | cytosol | 4.2.1.17, 4.2.1.74 | dex:HWD60_13890 | -
Enoyl-Coa Hydratase (C6:0) | (S)-Hydroxyhexanoyl-CoA <=> (2E)-Hexenoyl-CoA + H2O | cytosol | 4.2.1.-, 4.2.1.17, 4.2.1.74 | dex:HWD60_13890 | -
Enoyl-Coa Hydratase (C14:0) | (S)-3-Hydroxytetradecanoyl-CoA <=> (2E)-Tetradecenoyl-CoA + H2O | cytosol | 4.2.1.17, 4.2.1.74 | dex:HWD60_13890 | -
Enoyl-Coa Hydratase (C12:0) | (S)-3-Hydroxydodecanoyl-CoA <=> (2E)-Dodecenoyl-CoA + H2O | cytosol | 4.2.1.17, 4.2.1.74 | dex:HWD60_13890 | -
Enoyl-Coa Hydratase (C10:0) | (S)-Hydroxydecanoyl-CoA <=> (2E)-Decenoyl-CoA + H2O | cytosol | 4.2.1.17, 4.2.1.74 | dex:HWD60_13890 | -
(3S)-3-Hydroxyacyl-CoA hydro-lyase | (S)-3-Hydroxyacyl-CoA <=> trans-2-Enoyl-CoA + H2O | cytosol | 4.2.1.-, 4.2.1.134, 4.2.1.17 | dex:HWD60_13890 | -
Enoyl-Coa Hydratase (C16:0) | (S)-3-Hydroxyhexadecanoyl-CoA <=> (2E)-Hexadecenoyl-CoA + H2O | cytosol | 4.2.1.17, 4.2.1.74 | dex:HWD60_13890 | -